1496.3073.PATRIC.KEGGprot.bhi (csbl/cdifficile_diet_interactions): Reactions with no subsystem
Organism: an organism or community that the file does not name
106 reactions and 182 genes.
The model names genes by KEGG entries, such as mlg:CWB41_12510. These are probably homologs, not this organism's own genes.

1. Pled, EC 2.7.7.65
   2 GTP <-> 2 PPi + 2 H+ + cdiGMP  (cytosol)
   Genes: mlg:CWB41_12510 or ahs:AHALO_2094 or mbu:Mbur_2108 or mzi:HWN40_06070 or pht:BLM14_10260 or ahs:AHALO_0538 or cpaf:C6V80_04745 or orm:HTY61_05640 or brn:D1F64_13535 or gpa:GPA_18190 or afl:Aflv_1936 or gtl:EP073_00665 or pseg:D3H65_14115 or kst:KSMBR1_1896 or mls:MSLAZ_1145 or rpg:MA5_02515 or ome:OLMES_3581 or mmaz:MmTuc01_3093 or csq:CSCA_1944 or mpz:Marpi_0688 or tjr:TherJR_1765 or nap:C3L23_05350 or ptn:PTRA_a3180 or mev:Metev_1159 or mgm:Mmc1_2943 or mpli:E1742_00420 or pdc:CDIF630_00650 or aell:AELL_1564 or cthd:CDO33_10005 or ddf:DEFDS_0740 or hebr:AEBR_0662 or clj:CLJU_c28290 or acp:A2cp1_2397 or nap:C3L23_00405 or ful:C4N20_05215 or aar:Acear_0873 or pcar:PC2016_2763 or emt:CPZ25_011810 or taf:THA_710 or sul:SYO3AOP1_1477 or jal:BZG29_19220 or mpy:Mpsy_3013 or dei:C4375_17490 or mfz:AOB57_012800 or mbu:Mbur_1899 or wen:wHa_01880

2. Phosphodiesterase (Misleading), EC 3.1.4.52
   H2O + cdiGMP <-> 5'-Phosphoguanylyl(3'->5')guanosine + H+  (cytosol)
   Genes: ksc:CD178_02739 or vcl:VCLMA_A1440 or vas:GT360_09370 or enr:H650_10540 or cko:CKO_00437 or kna:B0W47_00965 or esc:Entcl_0775 or pzu:PHZ_c0552

3. 6-Phospho-Beta-D-Glucosyl-(1->4)-D-Glucose 6-Phosphoglucohydrolase, EC 3.2.1.86
   cellobiose 6-phoshate + H2O <-> beta-D-Glucose + beta-D-Glucose 6-phosphate  (cytosol)
   Genes: cdf:CD630_31240 or cdf:CD630_31150 or cdf:CD630_28820 or cdf:CD630_08180 or cdf:CD630_31300 or pdc:CDIF630_03362 or cdf:CD630_30950 or cdf:CD630_03890

4. O3-Acetyl-L-serine acetate-lyase (adding hydrogen sulfide), EC 2.5.1.47, 2.5.1.49
   H2S2O3 + O-Acetyl-L-serine + trdrd <-> Acetate + Sulfite + L-Cysteine + trdox + H+  (cytosol)
   Genes: cdf:CD630_18250 or cdf:CD630_15940 or cdf:CD630_16650 or pfla:Pflav_073950

5. Citrate Oxaloacetate-Lyase (Forming Acetate From The Pro-S Carboxymethyl Group Of Citrate), EC 4.1.3.6
   Citrate <-> Acetate + Oxaloacetate  (cytosol)
   Genes: rhb:NY08_5174

6. Hydrogen Sulfide Nadp Oxidoreductase
   3 H2O + NADP + H2S <-> NADPH + 5 H+ + Sulfite  (cytosol)
   Genes: cdf:CD630_22320 or cdf:CD630_22330 or cdf:CD630_22310 or tsh:Tsac_1655

7. Protein biosynthesis
   0.5 L-Isoleucine + 0.5 L-Leucine + 0.05 L-Tryptophan + 0.5 L-Valine + 0.5 L-Alanine + 0.25 L-Arginine + 0.5 L-Asparagine + 0.5 L-Aspartate + 0.05 L-Cysteine + 0.25 L-Glutamine + 0.5 L-Glutamate + 0.5 Glycine + 0.05 L-Histidine + 0.5 L-Lysine + 0.25 L-Methionine + 0.5 L-Phenylalanine + 0.25 L-Proline + 0.5 L-Serine + 0.5 L-Threonine + 0.25 L-Tyrosine + H2O + 20 ATP -> Protein biosynthesis + 20 ADP + 20 Phosphate  (cytosol)

8. Biomass Reaction
   0.4 Protein biosynthesis + 0.15 RNA transcription + 0.05 DNA replication + 0.05 Lipid + 0.2 Cell Wall polymer + 0.2 Cofactor Pool + 20 H2O + 20 ATP -> Biomass + 20 ADP + 20 Phosphate  (cytosol)

9. thiazole phosphate synthesis
   ATP + L-Tyrosine + L-Cysteine + 1-deoxy-D-xylulose5-phosphate -> 4-Hydroxy-benzylalcohol + H2O + CO2 + PPi + AMP + L-Alanine + 2 H+ + 4-Methyl-5--2-phosphoethyl-thiazole  (cytosol)

10. N-Acetylmuramoyl-Ala amidohydrolase, EC 3.5.1.28
   N-Acetylmuramoyl-Ala + H2O <-> N-Acetyl-D-muramoate + L-Alanine  (cytosol)
   Genes: cbk:CLL_A3205 or pdc:CDIF630_03024 or cth:Cthe_0605 or roc:HF520_02550 or cdc:CD196_0116 or pdc:CDIF630_02416 or aur:HMPREF9243_1865 or pdc:CDIF630_03047 or ctyk:CTK_C04620 or cdf:CD630_27840 or ddr:Deide_2p01850 or cdf:CD630_07840 or stra:ATM98_06435 or ctyk:CTK_C04630 or cbol:CGC65_22710 or bacq:DOE78_23035 or bacy:QF06_16205 or cdrk:B9W14_18950 or dor:Desor_4024 or aqt:FN924_06715 or agd:FRZ59_04470 or csq:CSCA_5254 or cpo:COPRO5265_1143 or phx:KGNDJEFE_00736 or carg:RSJ17_10895 or cdf:CD630_18980 or cdc:CD196_2625 or meku:HUW50_01510 or cno:NT01CX_2157 or cdf:CD630_35630

11. 4-hydroxy-benzyl-alcohol dehydrogenase
   4-Hydroxy-benzylalcohol + NAD <-> p-Hydroxybenzaldehyde + NADH + H+  (cytosol)

12. NADH:(quinone-acceptor) oxidoreductase, EC 1.6.5.2
   Vitamin K + NADH + H+ <-> Reduced Vitamin K + NAD  (cytosol)
   Genes: cdc:CD196_1330 or bbp:BBPR_1114 or psyn:E9099_17050 or rpj:N234_36945 or dwd:DSCW_49790 or cdf:CD630_08100 or dto:TOL2_C35980 or mhi:Mhar_2273 or dat:HRM2_16600

13. 2-oxoglutarate synthase, EC 1.2.7.3
   Succinyl-CoA + CO2 + H+ + Reducedferredoxin <-> CoA + 2-Oxoglutarate + Oxidizedferredoxin  (cytosol)
   Genes: pfu:PF1771 or pdc:CDIF630_02431 or cdf:CD630_01180 or cdf:CD630_01160 or cdf:CD630_01170 or cdf:CD630_01150 or pdc:CDIF630_02669 or cdf:CD630_21980 or cdf:CD630_21991 or pdc:CDIF630_02672 or pdc:CDIF630_02670 or cdf:CD630_21970 or pdc:CDIF630_02671

14. Atp:L-Selenomethione S-Adenosyltransferase, EC 2.5.1.6
   Selenomethionine + H2O + ATP <-> Se-Adenosylselenomethionine + Phosphate + PPi + H+  (cytosol)
   Genes: cdf:CD630_01300

15. ATP:adenylylsulfate 3'-phosphotransferase, EC 2.7.1.25
   Adenylylselenate + ATP <-> 3'-Phosphoadenylylselenate + ADP + H+  (cytosol)
   Genes: dvn:HQ394_03370 or azz:DEW08_13305 or cace:CACET_c13400 or age:AA314_06455 or siw:GH266_22410 or rpd:RPD_1153

16. Cyanoglycoside glucohydrolase, EC 3.2.1.21
   Cyanoglycoside + H2O <-> Cyanohydrin + D-Glucose  (cytosol)
   Genes: noa:BKM31_32915 or now:GBF35_11770

17. Dihydrolipoamide Dehydrogenase, EC 1.8.1.4
   Dihydrolipoamide + NAD <-> Lipoamide + NADH + H+  (cytosol)
   Genes: cdf:CD630_07230 or cdf:CD630_00390

18. PYRUVATEDECARB-RXN, EC 1.2.4.1
   Pyruvate + H+ + Lipoamide -> S-Acetyldihydrolipoamide + CO2  (cytosol)
   Genes: lhf:JCM16775_0837 or lgo:JCM16774_1759

19. 3-Methyl-2-Oxobutanoate:Lipoamide Oxidoreductase(Decarboxylating And Acceptor-2-Methylpropanoylating), EC 1.2.4.4
   H+ + 3-Methyl-2-oxobutanoate + Lipoamide -> S-(2-Methylpropionyl)-dihydrolipoamide + CO2  (cytosol)
   Genes: vbs:EGM51_15505

20. 2-oxoisovalerate dehydrogenase, putative / 3-methyl-2-oxobutanoate dehydrogenase, putative / branched-chain alpha-keto acid dehydrogenase E1 alpha subunit, putative, EC 1.2.4.4
   2-Oxo-3-methylvalerate + H+ + Lipoamide <-> S-(2-Methylbutanoyl)-dihydrolipoamide + CO2  (cytosol)
   Genes: vbs:EGM51_15505

21. Purine-Nucleoside:Phosphate Ribosyltransferase, EC 2.4.2.1
   Purine + Ribose 1-phosphate -> Nebularine + Phosphate  (cytosol)
   Genes: cdc:CD196_1084 or ols:Olsu_1422

22. 3'(2'),5'-BISPHOSPHATE-NUCLEOTIDASE-RXN, EC 3.1.3.7
   Adenosine 3-5-bisphosphate + H2O -> Phosphate + AMP  (cytosol)
   Genes: kst:KSMBR1_2007 or txy:Thexy_1257 or dal:Dalk_2742 or oho:Oweho_1258 or pdf:CD630DERM_13110

23. Monocarboxylic acid amide amidohydrolase, EC 3.5.1.4
   Monocarboxylic acid amide + H2O <-> NH3 + Carboxylic acid  (cytosol)
   Genes: fbt:D770_25305 or vei:Veis_0353 or lagg:B0E33_10030

24. Aconitate Hydratase, Glyoxysome, EC 4.2.1.3
   Citrate <-> Isocitrate  (cytosol)
   Genes: cdf:CD630_08330

25. Sterol Nadph Oxygen Oxidoreductase 14 Methyl Cleaving
   2 Obtusifoliol + 2 NADPH + 3 O2 -> 2 delta8,14 -Sterol + 2 H2O + 2 NADP + 2 Formate + 4 H+  (cytosol)
   Genes: mmob:F6R98_20975

26. Lanosterol Nadph Oxygen Oxidoreductase 14 Methyl Cleaving
   2 Lanosterol + 2 NADPH + 3 O2 -> 2 4,4-Dimethyl-5alpha-cholesta-8,14,24-trien-3beta-ol + 2 H2O + 2 NADP + 2 Formate + 4 H+  (cytosol)
   Genes: mmob:F6R98_20975

27. precorrin-6Y C5,15-methyltransferase (decarboxylating), EC 2.1.1.132
   Cobalt-precorrin 6B + 2 S-Adenosyl-L-methionine <-> Cobalt-precorrin 8 + CO2 + 2 S-Adenosyl-homocysteine + H+  (cytosol)
   Genes: mfs:MFS40622_0928 or cdc:CD196_3204 or cdf:CD630_34270

28. (S)-2-Aceto-2-hydroxybutanoate pyruvate-lyase (carboxylating), EC 2.2.1.6
   2-Hydroxyethyl-ThPP + 2-Oxobutyrate <-> TPP + 2-Aceto-2-hydroxybutanoate  (cytosol)
   Genes: cdf:CD630_15660

29. 2-Acetolactate pyruvate-lyase (carboxylating), EC 2.2.1.6
   Pyruvate + 2-Hydroxyethyl-ThPP <-> TPP + ALCTT  (cytosol)
   Genes: cdf:CD630_15660

30. rxn03282, EC 1.1.1.1
   5beta-Cholestane-3alpha,7alpha,26-triol + NAD <-> 3alpha,7alpha-Dihydroxy-5beta-cholestan-26-al + NADH + H+  (cytosol)
   Genes: phy:AJ81_06075 or toc:Toce_0214

31. 3alpha,7alpha-Dihydroxy-5beta-cholestan-26-al:NAD+ oxidoreductase, EC 1.2.1.3
   H2O + NAD + 3alpha,7alpha-Dihydroxy-5beta-cholestan-26-al <-> 3alpha,7alpha-Dihydroxy-5beta-cholestanate + NADH + 2 H+  (cytosol)
   Genes: cdf:CD630_22060

32. CTP:tRNA cytidylyltransferase, EC 2.7.7.72
   tRNA with a 3' cytidine + CTP <-> tRNA with a 3' CC + PPi + H+  (cytosol)
   Genes: carg:RSJ17_11065 or taci:TDSAC_1224 or cdf:CD630_24660

33. ATP:tRNA adenylyltransferase, EC 2.7.7.72
   tRNA with a 3' CC + ATP <-> tRNA with a 3' CCA end + PPi + H+  (cytosol)
   Genes: carg:RSJ17_11065 or taci:TDSAC_1224 or cdf:CD630_24660

34. Nicotinate Nucleotide Pyrophosphate Phosphoribosyltransferase Carboxylating
   H+ + 5 PRPP + 3 Quinolinate -> 6 PPi + 13 CO + 3 Nicotinate ribonucleotide  (cytosol)
   Genes: pdc:CDIF630_02610

35. acetyl-CoA:corrinoid protein O-acetyltransferase, EC 2.3.1.169
   Acetyl-CoA + 2 H+ + Corrinoid <-> CoA + CO + Methylcorrinoid  (cytosol)
   Genes: cdf:CD630_07280

36. Histidinol dehydrogenase, EC 1.1.1.23
   H2O + 2 NAD + L-Histidinol <-> 2 NADH + 3 H+ + L-Histidine  (cytosol)
   Genes: cdf:CD630_15820

37. [enzyme]-S-sulfanylcysteine:tRNA-uridine sulfurtransferase(ATP-hydrolysing), EC 2.8.1.4
   tRNA uridine + C15812 + ATP <-> tRNA containing s2U + C15811 + PPi + AMP  (cytosol)
   Genes: rxy:Rxyl_1354 or pdc:CDIF630_01434

38. 4-(phosphonooxy)threonine:NAD oxidoreductase, EC 1.1.1.262
   NAD + 4-(Phosphonooxy)-threonine -> NADH + CO2 + 3-Amino-2-oxopropyl phosphate  (cytosol)
   Genes: rhj:HZY79_12550

39. Fructokinase, EC 2.7.1.1, 2.7.1.4
   ATP + D-Fructose <-> ADP + H+ + D-fructose-6-phosphate  (cytosol)
   Genes: cdf:CD630_18060

40. tRNA-guanine:queuine tRNA-ribosyltransferase, EC 2.4.2.29
   Base Q + tRNA guanine <-> tRNA queuine + Guanine  (cytosol)
   Genes: psf:PSE_3210 or cdf:CD630_28020

41. ATP:N-acetyl-D-glucosamine 1-phosphotransferase, EC 2.7.1.162
   ATP + N-Acetyl-beta-D-glucosamine <-> 2-acetamido-2-deoxy-1-O-phosphonato-alpha-D-glucopyranose + ADP + H+  (cytosol)
   Genes: rtr:RTCIAT899_CH00165 or mro:MROS_1678

42. Methanol Hydrogen Peroxide Oxidoreductase, EC 1.11.1.21, 1.11.1.6, 1.11.1.7
   Methanol + H2O2 -> Formaldehyde + 2 H2O  (cytosol)
   Genes: rsa:RSal33209_0845

43. Diphthine:ammonia ligase (ADP-forming), EC 6.3.1.14, 6.3.2.22
   Diphthine + ATP + NH3 <-> Diphthamide + ADP + Phosphate + H+  (cytosol)
   Genes: pdc:CDIF630_01578

44. Cytochrome C Oxidase, EC 1.7.2.1, 1.9.3.1
   4 Cytochrome c2+ + O2 + 4 H+ <-> 4 Cytochrome c3+ + 2 H2O  (cytosol)
   Genes: hhy:Halhy_4875

45. 2-Propyn-1-al:NAD+ oxidoreductase, EC 1.2.1.3
   2-Propyn-1-al + H2O + NAD <-> Propynoate + NADH + 2 H+  (cytosol)
   Genes: cdf:CD630_22060

46. UDP-glucose:ditrans,octacis-undecaprenyl-phosphate glucose phosphotransferase, EC 2.7.8.31
   (2Z,6Z,10Z,14Z,18Z,22Z,26Z,30Z,34E,38E)-3,7,11,15,19,23,27,31,35,39,43-undecamethyltetratetraconta-2,6,10,14,18,22,26,30,34,38,42-undecaen-1-yl phosphate + UDP-glucose <-> alpha-D-Glucopyranosyl-diphospho-ditrans,octacis-undecaprenol + UMP  (cytosol)
   Genes: pbor:BSF38_00473

47. Se-Adenosylselenohomocysteine hydrolase, EC 3.3.1.1
   Se-Adenosylselenohomocysteine + H2O <-> Selenohomocysteine + Adenosine  (cytosol)
   Genes: prg:RB151_009590

48. (5-L-Glutamyl)-Peptide:Se-Methylselenocysteine 5-Glutamyltransferase, EC 2.3.2.2
   Se-Methylselenocysteine + (5-L-Glutamyl)-peptide <-> 5-L-Glutamyl-Se-methylselenocysteine + Peptide  (cytosol)
   Genes: cdf:CD630_15340

49. gamma-glutamyltranspeptidase family protein, EC 2.3.2.2
   Leukotriene C4 + H2O <-> LTD4 + 2-Aminoglutaric acid  (cytosol)
   Genes: cdf:CD630_15340

50. Gamma Glutamyl Beta Aminopropiononitrile Amidohydrolase
   2-Aminoglutaric acid + H+ + L-3-Cyanoalanine -> gamma-Glutamyl-3-aminopropiononitrile + H2O + CO2  (cytosol)
   Genes: cdf:CD630_15340

51. dTDPglucose 4-epimerase, EC 5.1.3.2
   dTDPglucose <-> dTDP-galactose  (cytosol)
   Genes: cdf:CD630_27140

52. UDP-N-acetyl-D-glucosamine:protein-O-beta-N-acetyl-D-glucosaminyl transferase, EC 2.4.1.255
   [Protein]-L-serine + UDP-N-acetylglucosamine <-> [Protein]-3-O-(N-acetyl-D-glucosaminyl)-L-serine + UDP  (cytosol)
   Genes: aba:Acid345_4728

53. Udp Glucose Nad 6 Oxidoreductase
   H2O + NAD + UDP-glucose -> UDPglucuronate + NADH + 4 H+  (cytosol)
   Genes: cdf:CD630_27710

54. Deoxycytidine kinase, EC 2.7.1.74
   dGTP + Deoxycytidine <-> ADP + H+ + dCMP  (cytosol)

55. 4-Aminobenzoate Hydroxylase, EC 1.14.13.27
   NADH-P-OR-NOP + O2 + 2 H+ + ABEE <-> p-Aminophenol + NAD(P)+ + H2O + CO2  (cytosol)

56. 4-Hydroxybenzoate,Nad(P)H:Oxygen Oxidoreductase (1-Hydroxylating, Decarboxylating), EC 1.14.13.64
   O2 + 2 H+ + 4-Hydroxybenzoate + NADH-P-OR-NOP <-> H2O + CO2 + Quinol + NAD(P)+  (cytosol)

57. Deoxycytidine kinase, EC 2.7.1.74
   ATP + Deoxycytidine -> H+ + dCMP + dGDP  (cytosol)

58. Peptidoglycan synthesis
   Undecaprenyl-diphospho-N-acetylmuramoyl-(N-acetylglucosamine)-L-alanyl-gamma-D-glutamyl-L-lysyl-D-alanyl-D-alanine + Undecaprenyl-diphospho-N-acetylmuramoyl--N-acetylglucosamine-L-ala-D-glu-meso-2-6-diaminopimeloyl-D-ala-D-ala + 4 ATP + H2O -> generic peptidoglycan (mass) + Bactoprenyl diphosphate + 0.5 D-Alanine + 4 ADP + 4 Phosphate  (cytosol)

59. Gram positive cell wall biosynthesis
   0.05 Teichoic acid + 1.5 generic peptidoglycan (mass) -> Cell Wall polymer  (cytosol)

60. protoporphyrinogen oxidase (anaerobic), EC 1.3.3.4
   3 Fumarate + ProtoporphyrinogenIX <-> 3 Succinate + Protoporphyrin  (cytosol)

61. Protoporphyrinogen oxidase, EC 1.3.3.4
   3 O2 + 6 H+ + ProtoporphyrinogenIX <-> 6 H2O + Protoporphyrin  (cytosol)

62. RNA transcription
   0.5 CTP + 0.5 UTP + 2 ATP + 0.5 GTP + H2O -> RNA transcription + 2 ADP + 2 Phosphate + PPi  (cytosol)

63. rxn47121_c
   UTP + Deoxyadenosine <-> UDP + H+ + dAMP  (cytosol)

64. 4-amino-2-methyl-5-phosphomethylpyrimidine synthetase
   H2O + AIR -> 2 Formate + 4 H+ + 4-Amino-5-phosphomethyl-2-methylpyrimidine  (cytosol)

65. DNA replication
   dATP + 0.5 dCTP + TTP + 0.5 dGTP + 4 ATP + H2O -> DNA replication + 4 ADP + 4 Phosphate + PPi  (cytosol)

66. Teichoic acid biosynthesis
   N-Acetyl-beta-D-mannosaminyl-1,4-N-acetyl-D- glucosaminyldiphosphoundecaprenol + CDPglycerol -> Teichoic acid + CMP  (cytosol)

67. diacylglycerol kinase (n-C16:0), EC 2.7.1.107
   1,2-Diacyl-sn-glycerol dihexadecanoyl + ATP <-> 1,2-dihexadecanoyl-sn-glycerol 3-phosphate + ADP  (cytosol)

68. Phospholipase A1 (phosphatidate, n-C16:0) (periplasm), EC 3.1.1.32
   H2O + 1,2-dihexadecanoyl-sn-glycerol 3-phosphate <-> H+ + Palmitate + 2-hexadecanoyl-sn-glycerol 3-phosphate  (cytosol)

69. Lysophospholipase L2 (2-acylglycerophosphotidate, n-C16:0), EC 3.1.1.5
   2-hexadecanoyl-sn-glycerol 3-phosphate + H2O <-> 2 H+ + Glycerol-3-phosphate + Palmitate  (cytosol)

70. Phosphatidylglycerol synthase (n-C16:0), EC 2.7.8.5
   CDP-1,2-dihexadecanoylglycerol + Glycerol-3-phosphate <-> Phosphatidylglycerophosphate dihexadecanoyl + CMP  (cytosol)

71. Lipid composition
   0.005 Phosphatidylglycerophosphate ditetradecanoyl + 0.005 Phosphatidylglycerophosphate dihexadecanoyl + 0.005 Phosphatidylglycerol dioctadecanoyl + 0.005 Diglucosyl-1,2 dipalmitoylglycerol + 0.005 Diglucosyl-1,2 dimyristoylglycerol + 0.005 Monoglucosyl-1,2 dipalmitoylglycerol + 0.005 Monoglucosyl-1,2 dimyristoylglycerol -> Lipid  (cytosol)

72. Lysophospholipase L1 (2-acylglycerophosphotidate, n-C18:0) (periplasm), EC 3.1.1.5
   1-octadecanoyl-sn-glycerol 3-phosphate + H2O <-> H+ + Glycerol-3-phosphate + ocdca  (cytosol)

73. Lysophospholipase L1 (2-acylglycerophosphotidate, n-C14:0) (periplasm), EC 3.1.1.5
   H2O + 1-tetradecanoyl-sn-glycerol 3-phosphate <-> H+ + Glycerol-3-phosphate + Myristic acid  (cytosol)

74. Phosphatidylglycerol synthase (n-C14:0), EC 2.7.8.5
   Glycerol-3-phosphate + CDP-1,2-ditetradecanoylglycerol <-> CMP + Phosphatidylglycerophosphate ditetradecanoyl  (cytosol)

75. Phospholipase A2 (phosphatidate, n-C14:0) (periplasm), EC 3.1.1.4
   1,2-ditetradecanoyl-sn-glycerol 3-phosphate + H2O <-> Myristic acid + 1-tetradecanoyl-sn-glycerol 3-phosphate + 2 H+  (cytosol)

76. Phospholipase A2 (phosphatidate, n-C18:0) (periplasm), EC 3.1.1.4
   H2O + 1,2-dioctadecanoyl-sn-glycerol 3-phosphate <-> 2 H+ + ocdca + 1-octadecanoyl-sn-glycerol 3-phosphate  (cytosol)

77. CDP-Diacylglycerol pyrophostatase (n-C16:0), EC 3.6.1.26
   CDP-1,2-dihexadecanoylglycerol + H2O <-> CMP + H+ + 1,2-dihexadecanoyl-sn-glycerol 3-phosphate  (cytosol)

78. myristoyl-UDP-glucosyltransferase (monoglucosyl)
   1,2-Diacyl-sn-glycerol ditetradecanoyl + UDP-glucose <-> UDP + Monoglucosyl-1,2 dimyristoylglycerol  (cytosol)

79. myristoyl-UDP-glucosyltransferase (diglucosyl)
   Monoglucosyl-1,2 dimyristoylglycerol + UDP-glucose <-> Diglucosyl-1,2 dimyristoylglycerol + UDP  (cytosol)

80. palmitoyl-UDP-glucosyltransferase (monoglucosyl)
   UDP-glucose + 1,2-Diacyl-sn-glycerol dihexadecanoyl <-> UDP + Monoglucosyl-1,2 dipalmitoylglycerol  (cytosol)

81. palmitoyl-UDP-glucosyltransferase (diglucosyl)
   Monoglucosyl-1,2 dipalmitoylglycerol + UDP-glucose <-> Diglucosyl-1,2 dipalmitoylglycerol + UDP  (cytosol)

82. alcohol dehydrogenase [NAD(P)+], EC 1.1.1.71
   NAD + H+ + Fenchyl alcohol <-> NADH + (S)-(-)-Citronellal  (cytosol)

83. Aldehyde Dehydrogenase [Nad(P)+], EC 1.2.1.5
   (S)-(-)-Citronellal + H2O + NAD <-> Decanoate + NADH  (cytosol)

84. Sodium Pump, EC 3.6.3.9, 7.2.2.l
   H2O [extracellular] + ATP [cytosol] + 2 K+ [extracellular] + 3 Na+ [extracellular] <-> ADP [cytosol] + Phosphate [cytosol] + H+ [cytosol] + 2 K+ [cytosol] + 3 Na+ [cytosol]

85. CDP-Diacylglycerol pyrophostatase (n-C14:0), EC 3.6.1.26
   CDP-1,2-ditetradecanoylglycerol + H2O <-> CMP + H+ + 1,2-ditetradecanoyl-sn-glycerol 3-phosphate  (cytosol)

86. diacylglycerol kinase (n-C14:0), EC 2.7.1.107
   ATP + 1,2-Diacyl-sn-glycerol ditetradecanoyl <-> ADP + 1,2-ditetradecanoyl-sn-glycerol 3-phosphate  (cytosol)

87. mevalonate kinase (utp)
   UTP + Mevalonic acid <-> UDP + H+ + 5-phosphomevalonate  (cytosol)

88. nitrite oxidase
   O2 + 2 Nitrite -> 2 Nitrate + 2 H+  (cytosol)

89. Acetyl-Coa Carboxylase (Biotin-Dependent), EC 6.4.1.2
   Carboxybiotin-carboxyl-carrier protein + Acetyl-CoA <-> Holo-[carboxylase] + Malonyl-CoA  (cytosol)
   Genes: cdf:CD630_19370 or cdf:CD630_19360

90. fatty acid synthase (n-C8:0), lumped reaction
   6 NADPH + Acetyl-CoA + 8 H+ + 3 Malonyl-CoA -> octanoate + 2 H2O + 6 NADP + 4 CoA + 3 CO2  (cytosol)

91. fatty acid synthase (n-C10:0)
   2 NADPH + 3 H+ + Malonyl-CoA + octanoate -> H2O + 2 NADP + CoA + CO2 + Decanoate  (cytosol)

92. B-Ketoacyl Synthetase (Octadecanoate)
   16 NADPH + Acetyl-CoA + 23 H+ + 8 Malonyl-CoA -> 7 H2O + 16 NADP + 9 CoA + 8 CO2 + ocdca  (cytosol)

93. b-ketoacyl synthetase (n-C18:1)
   15 NADPH + Acetyl-CoA + 22 H+ + 8 Malonyl-CoA <-> octadecenoate + 7 H2O + 15 NADP + 9 CoA + 8 CO2  (cytosol)

94. Fatty acid oxidation (octadecenoate)
   8 H2O + ATP + 8 NAD + 9 CoA + 7 FAD + octadecenoate <-> 8 NADH + PPi + AMP + 9 Acetyl-CoA + 9 H+ + 7 FADH2  (cytosol)

95. 1,2-Dihydroxy-1,2-dihydrophenylacetyl-CoA Hydratase/Isomerase/Ketothiolase complex
   1,2-Dihydroxy-1,2-dihydrophenylacetyl-CoA + 2 H2O + CoA <-> Acetyl-CoA + H+ + (3S)-3-Hydroxyadipyl-CoA + H2  (cytosol)

96. Cofactor Pool
   0.005 Mn2+ + 0.005 K+ + 0.005 BIOT + 0.005 PAN + 0.005 Pyridoxol + 0.005 Folate + 0.005 Nicotinamide + 0.005 ABEE + 0.005 Riboflavin + 0.005 Thiamin + 0.005 Co2+ + 0.005 Mg + 0.005 Na+ + 0.005 Ca2+ + 0.005 Fe2+ + 0.005 Cl- + 0.005 Acetyl-CoA + 0.0005 CoA + 0.0005 FAD + 0.005 NAD + 0.005 NADH + 0.005 NADP + 0.005 NADPH + 0.005 ATP + 0.005 ADP + 0.5 Phosphate + 0.005 PPi + 0.005 GTP + 0.005 GDP -> Cofactor Pool  (cytosol)

97. B-Ketoacyl Synthetase (Palmitate, N-C16:0)
   14 NADPH + Acetyl-CoA + 20 H+ + 7 Malonyl-CoA -> 6 H2O + 14 NADP + 8 CoA + 7 CO2 + Palmitate  (cytosol)

98. b-ketoacyl synthetase (n-C14:0)
   12 NADPH + Acetyl-CoA + 17 H+ + 6 Malonyl-CoA -> 5 H2O + 12 NADP + 7 CoA + 6 CO2 + Myristic acid  (cytosol)

99. Phenylacetyl-CoA oxygenase/reductase
   O2 + Phenylacetyl-CoA + H2 <-> 1,2-Dihydroxy-1,2-dihydrophenylacetyl-CoA  (cytosol)

100. RXN-11289
   Isopentenyldiphosphate + DMAPP + H2 <-> PPi + 4 H+ + neryl diphosphate  (cytosol)

101. RXN-11280
   neryl diphosphate + 3 H+ <-> neryl cation + PPi  (cytosol)

102. RXN-11281
   neryl cation <-> alpha-terpinyl cation + H2  (cytosol)

103. RXN-11287
   alpha-terpinyl cation <-> H+ + (-)-beta-Phellandrene  (cytosol)

104. biotin carboxylase, EC 6.3.4.14
   ATP + H2CO3 + Holo-[carboxylase] <-> ADP + Phosphate + H+ + Carboxybiotin-carboxyl-carrier protein  (cytosol)
   Genes: cdf:CD630_19380

105. cardiolipin hydrolase (periplasm, n-C18:0)
   cardiolipin tetraoctadecanoyl + H2O <-> 1,2-dioctadecanoyl-sn-glycerol 3-phosphate + Phosphatidylglycerol dioctadecanoyl  (cytosol)

106. cardiolipin synthase (periplasmic, n-C18:0)
   2 Phosphatidylglycerol dioctadecanoyl <-> Glycerol + cardiolipin tetraoctadecanoyl  (cytosol)

Genes: mlg:CWB41_12510, ahs:AHALO_2094, mbu:Mbur_2108, mzi:HWN40_06070, pht:BLM14_10260, ahs:AHALO_0538, cpaf:C6V80_04745, orm:HTY61_05640, brn:D1F64_13535, gpa:GPA_18190, afl:Aflv_1936, gtl:EP073_00665, pseg:D3H65_14115, kst:KSMBR1_1896, mls:MSLAZ_1145, rpg:MA5_02515, ome:OLMES_3581, mmaz:MmTuc01_3093, csq:CSCA_1944, mpz:Marpi_0688, tjr:TherJR_1765, nap:C3L23_05350, ptn:PTRA_a3180, mev:Metev_1159, mgm:Mmc1_2943, mpli:E1742_00420, pdc:CDIF630_00650, aell:AELL_1564, cthd:CDO33_10005, ddf:DEFDS_0740, hebr:AEBR_0662, clj:CLJU_c28290, acp:A2cp1_2397, nap:C3L23_00405, ful:C4N20_05215, aar:Acear_0873, pcar:PC2016_2763, emt:CPZ25_011810, taf:THA_710, sul:SYO3AOP1_1477, jal:BZG29_19220, mpy:Mpsy_3013, dei:C4375_17490, mfz:AOB57_012800, mbu:Mbur_1899, wen:wHa_01880, cdf:CD630_31240, cdf:CD630_31150, cdf:CD630_28820, cdf:CD630_08180, cdf:CD630_31300, pdc:CDIF630_03362, cdf:CD630_30950, cdf:CD630_03890, cdf:CD630_18250, cdf:CD630_15940, cdf:CD630_16650, pfla:Pflav_073950, cdc:CD196_1330, bbp:BBPR_1114, psyn:E9099_17050, rpj:N234_36945, dwd:DSCW_49790, cdf:CD630_08100, dto:TOL2_C35980, mhi:Mhar_2273, dat:HRM2_16600, pfu:PF1771, pdc:CDIF630_02431, cdf:CD630_01180, cdf:CD630_01160, cdf:CD630_01170, cdf:CD630_01150, pdc:CDIF630_02669, cdf:CD630_21980, cdf:CD630_21991, pdc:CDIF630_02672, pdc:CDIF630_02670, cdf:CD630_21970, pdc:CDIF630_02671, cdf:CD630_01300, dvn:HQ394_03370, azz:DEW08_13305, cace:CACET_c13400, age:AA314_06455, siw:GH266_22410, rpd:RPD_1153, cbk:CLL_A3205, pdc:CDIF630_03024, cth:Cthe_0605, roc:HF520_02550, cdc:CD196_0116, pdc:CDIF630_02416, aur:HMPREF9243_1865, pdc:CDIF630_03047, ctyk:CTK_C04620, cdf:CD630_27840, ddr:Deide_2p01850, cdf:CD630_07840, stra:ATM98_06435, ctyk:CTK_C04630, cbol:CGC65_22710, bacq:DOE78_23035, bacy:QF06_16205, cdrk:B9W14_18950, dor:Desor_4024, aqt:FN924_06715, agd:FRZ59_04470, csq:CSCA_5254, cpo:COPRO5265_1143, phx:KGNDJEFE_00736, carg:RSJ17_10895, cdf:CD630_18980, cdc:CD196_2625, meku:HUW50_01510, cno:NT01CX_2157, cdf:CD630_35630, noa:BKM31_32915, now:GBF35_11770, cdf:CD630_07230, cdf:CD630_00390, cdf:CD630_22320, cdf:CD630_22330, cdf:CD630_22310, tsh:Tsac_1655, cdc:CD196_1084, ols:Olsu_1422, kst:KSMBR1_2007, txy:Thexy_1257, dal:Dalk_2742, oho:Oweho_1258, pdf:CD630DERM_13110, ksc:CD178_02739, vcl:VCLMA_A1440, vas:GT360_09370, enr:H650_10540, cko:CKO_00437, kna:B0W47_00965, esc:Entcl_0775, pzu:PHZ_c0552, fbt:D770_25305, vei:Veis_0353, lagg:B0E33_10030, cdf:CD630_19370, cdf:CD630_19360, cdf:CD630_08330, mmob:F6R98_20975, mfs:MFS40622_0928, cdc:CD196_3204, cdf:CD630_34270, cdf:CD630_15660, phy:AJ81_06075, toc:Toce_0214, lhf:JCM16775_0837, lgo:JCM16774_1759, carg:RSJ17_11065, taci:TDSAC_1224, cdf:CD630_24660, pdc:CDIF630_02610, cdf:CD630_15820, rxy:Rxyl_1354, pdc:CDIF630_01434, rhj:HZY79_12550, vbs:EGM51_15505, cdf:CD630_18060, psf:PSE_3210, cdf:CD630_28020, rtr:RTCIAT899_CH00165, mro:MROS_1678, rhb:NY08_5174, cdf:CD630_19380, rsa:RSal33209_0845, cdf:CD630_07280, pdc:CDIF630_01578, hhy:Halhy_4875, cdf:CD630_22060, pbor:BSF38_00473, prg:RB151_009590, cdf:CD630_15340, cdf:CD630_27140, aba:Acid345_4728, cdf:CD630_27710